Purine catabolism in Staphylococcus aureus M1463
Subsystem of AGORA2 Staphylococcus aureus M1463, a genome-scale metabolic model of Staphylococcus aureus M1463, version 2.01. It holds 10 reactions and 9 genes.

- 5-amino-1-(5-phospho-D-ribosyl)imidazole-4-carboxylate + proton -> 5-amino-1-(5-phospho-D-ribosyl)imidazole + Carbon dioxide in the cytosol. 5aizc decarboxylase (EC 4.1.1.21), encoded by (U9A_RS08060 and U9A_RS08065) or U9A_RS08065 or U9A_RS08060. MetaNetX MNXR81638.
- Adenosine + Water -> Adenine + D-ribose in the cytosol. adenosine hydrolase (EC 3.2.2.8), encoded by U9A_RS04170. MetaNetX MNXR68287.
- 2-deoxyadenosine + hydrogenphosphate <-> 2-Deoxy-D-ribose 1-phosphate + Adenine in the cytosol. Purine-Nucleoside Phosphorylase (Deoxyadenosine) (EC 2.4.2.1), encoded by U9A_RS13720 or U9A_RS17155. Rhea 27745; KEGG R02557; MetaNetX MNXR103344.
- Deoxyguanosine + hydrogenphosphate <-> 2-Deoxy-D-ribose 1-phosphate + Guanine in the cytosol. Purine-Nucleoside Phosphorylase (Deoxyguanosine) (EC 2.4.2.1, 2.4.2.4), encoded by U9A_RS13720 or U9A_RS17155. Rhea 27741; KEGG R01969; MetaNetX MNXR103346.
- Deoxyinosine + hydrogenphosphate <-> 2-Deoxy-D-ribose 1-phosphate + Hypoxanthine in the cytosol. Purine-Nucleoside Phosphorylase (Deoxyinosine) (EC 2.4.2.1, 2.4.2.4), encoded by U9A_RS17155 or U9A_RS13720. Rhea 27753; KEGG R02748; MetaNetX MNXR103348.
- Inosine + hydrogenphosphate <-> Hypoxanthine + alpha-D-Ribose 1-phosphate in the cytosol. Purine-Nucleoside Phosphorylase (Inosine) (EC 2.4.2.1, 2.4.2.15), encoded by U9A_RS13720 or U9A_RS17155. Rhea 27649; KEGG R01863; MetaNetX MNXR103347.
- Guanosine + hydrogenphosphate <-> Guanine + alpha-D-Ribose 1-phosphate in the cytosol. Purine-Nucleoside Phosphorylase (Guanosine) (EC 2.4.2.1, 2.4.2.15), encoded by U9A_RS13720 or U9A_RS17155. Rhea 13236; KEGG R02147; MetaNetX MNXR103345.
- Water + IMP -> Inosine + hydrogenphosphate in the cytosol. 5-Nucleotidase (IMP) (EC 3.1.3.5, 3.1.3.99), encoded by U9A_RS16645. Rhea 27721; KEGG R01126; MetaNetX MNXR102030.
- 5-Phospho-alpha-D-ribose 1-diphosphate + Xanthine -> Diphosphate + Xanthosine 5-phosphate in the cytosol. xanthine phosphoribosyltransferase (EC 2.4.2.22, 2.4.2.8), encoded by 1158496.3.151.peg. KEGG R02142; MetaNetX MNXR105243.
- Diphosphate + Xanthosine 5-phosphate <-> 5-Phospho-alpha-D-ribose 1-diphosphate + Xanthine in the cytosol. Xanthine phosphoribosyltransferase, reversible (EC 2.4.2.22, 2.4.2.8), encoded by U9A_RS05365 or U9A_RS04860. MetaNetX MNXR70076.

Genes: U9A_RS08060, U9A_RS08065, U9A_RS04170, U9A_RS16645, U9A_RS13720, U9A_RS17155, 1158496.3.151.peg, U9A_RS05365, U9A_RS04860